Reactions with no subsystem in Alkalihalophilus pseudofirmus OF4 (part 2 of 2)
Subsystem of KBase model GCF_000005825.2, a genome-scale metabolic model of Alkalihalophilus pseudofirmus OF4. It holds 256 reactions and 240 genes.

123. 12-methyl-3-oxo-tetra-decanoyl-ACP:NADP+ oxidoreductase (rxn05376_c0), EC 1.1.1.0
   NADPH + H+ + 12-methyl-3-oxo-tetra-decanoyl-ACP <=> NADP + 12-methyl-3-hydroxy-tetra-decanoyl-ACP  (cytosol)
   Genes: BPOF4_RS11880 and BPOF4_RS13915 and BPOF4_RS09950 and BPOF4_RS02965 and BPOF4_RS11395 and BPOF4_RS05535 and BPOF4_RS14970 and BPOF4_RS05650 and BPOF4_RS16285 and BPOF4_RS05655 and BPOF4_RS09570 and BPOF4_RS08335 and BPOF4_RS08115 and BPOF4_RS18585 and BPOF4_RS06685

124. 12-methyl-3-hydroxy-tetra-decanoyl-ACP hydro-lyase (rxn05377_c0), EC 4.2.1.0
   12-methyl-3-hydroxy-tetra-decanoyl-ACP => H2O + 12-methyl-trans-tetra-dec-2-enoyl-ACP  (cytosol)

125. 12-methyl-trans-tetra-dec-2-enoyl-ACP:NAD+ oxidoreductase (A-specific) (rxn05437_c0), EC 1.3.1.0
   NADH + H+ + 12-methyl-trans-tetra-dec-2-enoyl-ACP => NAD + 12-methyl-tetra-decanoyl-ACP  (cytosol)
   Genes: BPOF4_RS13375

126. 12-methyl-tetra-decanoyl-ACP:malonyl-[acyl-carrier-protein] C-acyltransferase (decarboxylating) (rxn05379_c0), EC 2.3.1.0
   Malonyl-acyl-carrierprotein- + 12-methyl-tetra-decanoyl-ACP => CO2 + ACP + 14-methyl-3-oxo-hexa-decanoyl-ACP  (cytosol)
   Genes: BPOF4_RS15430 and BPOF4_RS13630 and BPOF4_RS13625

127. 14-methyl-3-oxo-hexa-decanoyl-ACP:NADP+ oxidoreductase (rxn05380_c0), EC 1.1.1.0
   NADPH + H+ + 14-methyl-3-oxo-hexa-decanoyl-ACP <=> NADP + 14-methyl-3-hydroxy-hexa-decanoyl-ACP  (cytosol)
   Genes: BPOF4_RS11880 and BPOF4_RS06685 and BPOF4_RS09950 and BPOF4_RS02965 and BPOF4_RS11395 and BPOF4_RS05535 and BPOF4_RS14970 and BPOF4_RS05650 and BPOF4_RS16285 and BPOF4_RS05655 and BPOF4_RS09570 and BPOF4_RS08335 and BPOF4_RS08115 and BPOF4_RS18585 and BPOF4_RS13915

128. 14-methyl-3-hydroxy-hexa-decanoyl-ACP hydro-lyase (rxn05381_c0), EC 4.2.1.0
   14-methyl-3-hydroxy-hexa-decanoyl-ACP => H2O + 14-methyl-trans-hexa-dec-2-enoyl-ACP  (cytosol)

129. 14-methyl-trans-hexa-dec-2-enoyl-ACP:NADP+ oxidoreductase (A-specific) (rxn05382_c0), EC 1.3.1.0
   NADPH + H+ + 14-methyl-trans-hexa-dec-2-enoyl-ACP => NADP + 14-methyl-hexa-decanoyl-ACP  (cytosol)
   Genes: BPOF4_RS02990

130. 14-methyl-trans-hexa-dec-2-enoyl-ACP:NAD+ oxidoreductase (A-specific) (rxn05438_c0), EC 1.3.1.0
   NADH + H+ + 14-methyl-trans-hexa-dec-2-enoyl-ACP => NAD + 14-methyl-hexa-decanoyl-ACP  (cytosol)
   Genes: BPOF4_RS13375

131. 12-methyl-trans-tetra-dec-2-enoyl-ACP:NADP+ oxidoreductase (A-specific) (rxn05378_c0), EC 1.3.1.0
   NADPH + H+ + 12-methyl-trans-tetra-dec-2-enoyl-ACP => NADP + 12-methyl-tetra-decanoyl-ACP  (cytosol)
   Genes: BPOF4_RS02990

132. 10-methyl-trans-dodec-2-enoyl-ACP:NAD+ oxidoreductase (A-specific) (rxn05436_c0), EC 1.3.1.0
   NADH + H+ + 10-methyl-trans-dodec-2-enoyl-ACP => NAD + 10-methyl-dodecanoyl-ACP  (cytosol)
   Genes: BPOF4_RS13375

133. 8-methyl-trans-dec-2-enoyl-ACP:NADP+ oxidoreductase (A-specific) (rxn05370_c0), EC 1.3.1.0
   NADPH + H+ + 8-methyl-trans-dec-2-enoyl-ACP => NADP + 8-methyl-decanoyl-ACP  (cytosol)
   Genes: BPOF4_RS02990

134. 6-methyl-trans-oct-2-enoyl-ACP:NADP+ oxidoreductase (A-specific) (rxn05366_c0), EC 1.3.1.0
   NADPH + H+ + 6-methyl-trans-oct-2-enoyl-ACP => NADP + 6-methyl-octanoyl-ACP  (cytosol)
   Genes: BPOF4_RS02990

135. 4-methyl-trans-hex-2-enoyl-ACP:NAD+ oxidoreductase (A-specific) (rxn05433_c0), EC 1.3.1.0
   NADH + H+ + 4-methyl-trans-hex-2-enoyl-ACP => NAD + 4-methyl-hexanoyl-ACP  (cytosol)
   Genes: BPOF4_RS13375

136. citrate hydroxymutase (rxn00973_c0), EC 4.2.1.3
   Citrate <=> Isocitrate  (cytosol)
   Genes: BPOF4_RS11055

137. DNA replication (rxn13783_c0)
   => DNA replication  (cytosol)
   Genes: BPOF4_RS15120 and BPOF4_RS11970 and BPOF4_RS05285 and BPOF4_RS20020 and BPOF4_RS11860 and BPOF4_RS19120 and BPOF4_RS05420 and BPOF4_RS00035 and BPOF4_RS00005 and BPOF4_RS00010 and BPOF4_RS11770 and BPOF4_RS09805 and BPOF4_RS05830 and BPOF4_RS20385 and BPOF4_RS08155 and BPOF4_RS07040 and BPOF4_RS20380 and BPOF4_RS16105 and BPOF4_RS14790 and BPOF4_RS00030 and BPOF4_RS02045 and BPOF4_RS21365 and BPOF4_RS14080 and BPOF4_RS02050 and BPOF4_RS07045 and BPOF4_RS08740 and BPOF4_RS00185 and BPOF4_RS19320 and BPOF4_RS00125 and BPOF4_RS21370 and BPOF4_RS18530 and BPOF4_RS08150 and BPOF4_RS19875 and BPOF4_RS14915

138. aminopeptidase (rxn12637_c0), EC 3.4.13.18
   H2O + gly-asp-L <=> Glycine + L-Aspartate  (cytosol)
   Genes: BPOF4_RS00745 or BPOF4_RS16185 or BPOF4_RS13095 or BPOF4_RS03470

139. Gly-Phe aminopeptidase (rxn12846_c0), EC 3.4.11.2
   H2O + Gly-Phe <=> Glycine + L-Phenylalanine  (cytosol)
   Genes: BPOF4_RS00745 or BPOF4_RS16185 or BPOF4_RS13095 or BPOF4_RS03470

140. aminopeptidase (rxn12641_c0), EC 3.4.13.18
   H2O + L-alanylglycine <=> Glycine + L-Alanine  (cytosol)
   Genes: BPOF4_RS00745 or BPOF4_RS16185 or BPOF4_RS13095 or BPOF4_RS03470

141. Gly-Try aminopeptidase (rxn12847_c0), EC 3.4.11.2
   H2O + Gly-Tyr <=> Glycine + L-Tyrosine  (cytosol)
   Genes: BPOF4_RS00745 or BPOF4_RS16185 or BPOF4_RS13095 or BPOF4_RS03470

142. aminopeptidase (rxn12646_c0), EC 3.4.13.18
   H2O + Gly-Gln <=> Glycine + L-Glutamine  (cytosol)
   Genes: BPOF4_RS00745 or BPOF4_RS16185 or BPOF4_RS13095 or BPOF4_RS03470

143. Gly-Cys aminopeptidase (rxn12844_c0), EC 3.4.11.2
   H2O + Gly-Cys <=> Glycine + L-Cysteine  (cytosol)
   Genes: BPOF4_RS00745 or BPOF4_RS16185 or BPOF4_RS13095 or BPOF4_RS03470

144. methionyl aminopeptidase (rxn12634_c0)
   H2O + gly-glu-L <=> L-Glutamate + Glycine  (cytosol)
   Genes: BPOF4_RS00745 or BPOF4_RS16185 or BPOF4_RS13095 or BPOF4_RS03470

145. 10-Formyltetrahydrofolate:L-glutamate ligase (ADP-forming) (rxn01210_c0), EC 6.3.2.12, 6.3.2.17
   ATP + L-Glutamate + 10-Formyltetrahydrofolate => ADP + Phosphate + H+ + 10-Formyl-THF-L-glutamate  (cytosol)
   Genes: BPOF4_RS14400

146. methionyl aminopeptidase (rxn12640_c0)
   H2O + ala-L-glu-L <=> L-Glutamate + L-Alanine  (cytosol)
   Genes: BPOF4_RS00745 or BPOF4_RS16185 or BPOF4_RS13095 or BPOF4_RS03470

147. 4-Hydroxy-L-glutamate:2-oxoglutarate aminotransferase (rxn02339_c0), EC 2.6.1.23
   2-Oxoglutarate + 4-Hydroxy-L-glutamate <=> L-Glutamate + 4-Hydroxy-2-oxoglutarate  (cytosol)
   Genes: BPOF4_RS10590 and BPOF4_RS07700 and BPOF4_RS02980 and BPOF4_RS18955 and BPOF4_RS08490

148. gamma-glutamyltranspeptidase family protein (rxn02792_c0), EC 2.3.2.2
   L-Glutamate + H+ + L-3-Cyanoalanine => H2O + CO2 + gamma-Glutamyl-3-aminopropiononitrile  (cytosol)
   Genes: BPOF4_RS21280 and BPOF4_RS17920 and BPOF4_RS02730

149. methionyl aminopeptidase (rxn12644_c0)
   H2O + ala-L-Thr-L <=> L-Alanine + L-Threonine  (cytosol)
   Genes: BPOF4_RS00745 or BPOF4_RS16185 or BPOF4_RS13095 or BPOF4_RS03470

150. aminopeptidase (rxn12639_c0), EC 3.4.13.18
   H2O + Ala-Gln <=> L-Alanine + L-Glutamine  (cytosol)
   Genes: BPOF4_RS00745 or BPOF4_RS16185 or BPOF4_RS13095 or BPOF4_RS03470

151. aminopeptidase (rxn12633_c0), EC 3.4.13.18
   H2O + ala-L-asp-L <=> L-Alanine + L-Aspartate  (cytosol)
   Genes: BPOF4_RS00745 or BPOF4_RS16185 or BPOF4_RS13095 or BPOF4_RS03470

152. aminopeptidase (rxn12642_c0), EC 3.4.13.18
   H2O + Ala-His <=> L-Alanine + L-Histidine  (cytosol)
   Genes: BPOF4_RS00745 or BPOF4_RS16185 or BPOF4_RS13095 or BPOF4_RS03470

153. methionyl aminopeptidase (rxn12636_c0)
   H2O + H+ + met-L-ala-L <=> L-Alanine + L-Methionine  (cytosol)
   Genes: BPOF4_RS00745 or BPOF4_RS16185 or BPOF4_RS13095 or BPOF4_RS03470

154. aminopeptidase (rxn12635_c0), EC 3.4.13.18
   H2O + Gly-Met <=> Glycine + L-Methionine  (cytosol)
   Genes: BPOF4_RS00745 or BPOF4_RS16185 or BPOF4_RS13095 or BPOF4_RS03470

155. Gly-Leu aminopeptidase (rxn12845_c0), EC 3.4.11.2
   H2O + Gly-Leu <=> Glycine + L-Leucine  (cytosol)
   Genes: BPOF4_RS00745 or BPOF4_RS16185 or BPOF4_RS13095 or BPOF4_RS03470

156. methionyl aminopeptidase (rxn12645_c0)
   H2O + gly-asn-L <=> Glycine + L-Asparagine  (cytosol)
   Genes: BPOF4_RS00745 or BPOF4_RS16185 or BPOF4_RS13095 or BPOF4_RS03470

157. Methyltransferase (rxn11944_c0), EC 2.1.1.-
   S-Adenosyl-homocysteine + H+ + 5-Methyltetrahydropteroyltri-L-glutamate <=> S-Adenosyl-L-methionine + Tetrahydropteroyltri-L-glutamate  (cytosol)
   Genes: BPOF4_RS14160

158. 14-methyl-trans-pentadec-2-enoyl-ACP:NADP+ oxidoreductase (A-specific) (rxn05432_c0), EC 1.3.1.0
   NADPH + H+ + 14-methyl-trans-pentadec-2-enoyl-ACP => NADP + 14-methyl-pentadecanoyl-ACP  (cytosol)
   Genes: BPOF4_RS02990

159. 10-methyl-trans-undec-2-enoyl-ACP:NADP+ oxidoreductase (A-specific) (rxn05424_c0), EC 1.3.1.0
   NADPH + H+ + 10-methyl-trans-undec-2-enoyl-ACP => NADP + 10-methyl-undecanoyl-ACP  (cytosol)
   Genes: BPOF4_RS02990

160. 10-methyl-undecanoyl-ACP:malonyl-[acyl-carrier-protein] C-acyltransferase (decarboxylating) (rxn05425_c0), EC 2.3.1.0
   Malonyl-acyl-carrierprotein- + 10-methyl-undecanoyl-ACP => CO2 + ACP + 12-methyl-3-oxo-tridecanoyl-ACP  (cytosol)
   Genes: BPOF4_RS13630 and BPOF4_RS15430 and BPOF4_RS13625

161. 12-methyl-3-oxo-tridecanoyl-ACP:NADP+ oxidoreductase (rxn05426_c0), EC 1.1.1.0
   NADPH + H+ + 12-methyl-3-oxo-tridecanoyl-ACP <=> NADP + 12-methyl-3-hydroxy-tridecanoyl-ACP  (cytosol)
   Genes: BPOF4_RS11880 and BPOF4_RS13915 and BPOF4_RS09950 and BPOF4_RS02965 and BPOF4_RS11395 and BPOF4_RS05535 and BPOF4_RS14970 and BPOF4_RS05650 and BPOF4_RS16285 and BPOF4_RS05655 and BPOF4_RS09570 and BPOF4_RS08335 and BPOF4_RS08115 and BPOF4_RS18585 and BPOF4_RS06685

162. NAD kinase (dTTP) (rxn10060_c0), EC 2.7.1.23
   NAD + TTP <=> NADP + H+ + dTDP  (cytosol)
   Genes: BPOF4_RS13410

163. palmitoyl-lipoteichoic acid synthesis (n=24), linked, N-acetylglucosamine substituted (rxn10307_c0), EC 2.7.8.-
   24 UDP-N-acetylglucosamine + Palmitoyllipoteichoic acid (n=24), linked, unsubstituted <=> 24 UDP + Palmitoyllipoteichoic acid (n=24), linked, N-acetyl-D-glucosamine  (cytosol)
   Genes: BPOF4_RS17145

164. methionyl aminopeptidase (rxn12638_c0)
   H2O + gly-pro-L => Glycine + L-Proline  (cytosol)
   Genes: BPOF4_RS00745 or BPOF4_RS16185 or BPOF4_RS13095 or BPOF4_RS03470

165. (S)-2-methylbutanoyl-CoA:oxygen 2,3-oxidoreductase (rxn02268_c0), EC 1.3.99.2
   O2 + 2 2-Methylbutyryl-CoA => 2 H2O + 2 Tiglyl-CoA  (cytosol)
   Genes: BPOF4_RS04085 and BPOF4_RS05685 and BPOF4_RS18305 and BPOF4_RS16505 and BPOF4_RS18310 and BPOF4_RS10355

166. FACOAL150(anteiso) (rxn05248_c0), EC 6.2.1.3
   ATP + CoA + fa4 => PPi + AMP + fa4coa  (cytosol)
   Genes: BPOF4_RS03685 and BPOF4_RS14675 and BPOF4_RS14680 and BPOF4_RS03480 and BPOF4_RS05640 and BPOF4_RS09760 and BPOF4_RS05540 and BPOF4_RS15420 and BPOF4_RS09550

167. 8-methyl-trans-non-2-enoyl-ACP:NADP+ oxidoreductase (A-specific) (rxn05420_c0), EC 1.3.1.0
   NADPH + H+ + 8-methyl-trans-non-2-enoyl-ACP => NADP + 8-methyl-nonanoyl-ACP  (cytosol)
   Genes: BPOF4_RS02990

168. 8-methyl-nonanoyl-ACP:malonyl-[acyl-carrier-protein] C-acyltransferase (decarboxylating) (rxn05421_c0), EC 2.3.1.0
   Malonyl-acyl-carrierprotein- + 8-methyl-nonanoyl-ACP => CO2 + ACP + 10-methyl-3-oxo-undecanoyl-ACP  (cytosol)
   Genes: BPOF4_RS15430 and BPOF4_RS13630 and BPOF4_RS13625

169. 10-methyl-3-oxo-undecanoyl-ACP:NADP+ oxidoreductase (rxn05422_c0), EC 1.1.1.0
   NADPH + H+ + 10-methyl-3-oxo-undecanoyl-ACP <=> NADP + 10-methyl-3-hydroxy-undecanoyl-ACP  (cytosol)
   Genes: BPOF4_RS11880 and BPOF4_RS13915 and BPOF4_RS09950 and BPOF4_RS02965 and BPOF4_RS11395 and BPOF4_RS05535 and BPOF4_RS14970 and BPOF4_RS05650 and BPOF4_RS16285 and BPOF4_RS05655 and BPOF4_RS09570 and BPOF4_RS08335 and BPOF4_RS08115 and BPOF4_RS18585 and BPOF4_RS06685

170. 6-methyl-trans-hept-2-enoyl-ACP:NADP+ oxidoreductase (A-specific) (rxn05416_c0), EC 1.3.1.0
   NADPH + H+ + 6-methyl-trans-hept-2-enoyl-ACP => NADP + 6-methyl-heptanoyl-ACP  (cytosol)
   Genes: BPOF4_RS02990

171. 6-methyl-heptanoyl-ACP:malonyl-[acyl-carrier-protein] C-acyltransferase (decarboxylating) (rxn05417_c0), EC 2.3.1.0
   Malonyl-acyl-carrierprotein- + 6-methyl-heptanoyl-ACP => CO2 + ACP + 8-methyl-3-oxo-nonanoyl-ACP  (cytosol)
   Genes: BPOF4_RS15430 and BPOF4_RS13630 and BPOF4_RS13625

172. 8-methyl-3-oxo-nonanoyl-ACP:NADP+ oxidoreductase (rxn05418_c0), EC 1.1.1.0
   NADPH + H+ + 8-methyl-3-oxo-nonanoyl-ACP <=> NADP + 8-methyl-3-hydroxy-nonanoyl-ACP  (cytosol)
   Genes: BPOF4_RS11880 and BPOF4_RS06685 and BPOF4_RS09950 and BPOF4_RS02965 and BPOF4_RS11395 and BPOF4_RS05535 and BPOF4_RS14970 and BPOF4_RS05650 and BPOF4_RS16285 and BPOF4_RS05655 and BPOF4_RS09570 and BPOF4_RS08335 and BPOF4_RS08115 and BPOF4_RS18585 and BPOF4_RS13915

173. anteisopentadecanoyl-lipoteichoic acid synthesis (n=24), linked, N-acetylglucosamine substituted (rxn10314_c0), EC 2.7.8.-
   24 UDP-N-acetylglucosamine + Anteisopentadecanoyllipoteichoic acid (n=24), linked, unsubstituted <=> 24 UDP + Anteisopentadecanoyllipoteichoic acid (n=24), linked, N-acetyl-D-glucosamine  (cytosol)
   Genes: BPOF4_RS17145

174. NCAIR synthetase and NCAIR mutase (rxn05229_c0)
   ATP + H2CO3 + AIR => ADP + Phosphate + H+ + 5'-Phosphoribosyl-4-carboxy-5-aminoimidazole  (cytosol)
   Genes: BPOF4_RS01860 and BPOF4_RS01855

175. 14-methyl-trans-pentadec-2-enoyl-ACP:NAD+ oxidoreductase (A-specific) (rxn05450_c0), EC 1.3.1.0
   NADH + H+ + 14-methyl-trans-pentadec-2-enoyl-ACP => NAD + 14-methyl-pentadecanoyl-ACP  (cytosol)
   Genes: BPOF4_RS13375

176. 4-amino-5-hydroxymethyl-2-methylpyrimidine synthetase (rxn09997_c0)
   H2O + AIR <=> 0.5 O2 + Phosphate + H+ + Glycolaldehyde + Toxopyrimidine  (cytosol)
   Genes: BPOF4_RS18710

177. Acetyl-CoA:carbon-dioxide ligase (ADP-forming) (rxn06673_c0), EC 6.4.1.2
   Acetyl-CoA + Carboxybiotin-carboxyl-carrier protein => Malonyl-CoA + Holo-[carboxylase]  (cytosol)
   Genes: BPOF4_RS13975 and BPOF4_RS14900 and BPOF4_RS14895

178. 10-methyl-trans-undec-2-enoyl-ACP:NAD+ oxidoreductase (A-specific) (rxn05448_c0), EC 1.3.1.0
   NADH + H+ + 10-methyl-trans-undec-2-enoyl-ACP => NAD + 10-methyl-undecanoyl-ACP  (cytosol)
   Genes: BPOF4_RS13375

179. 6-methyl-trans-hept-2-enoyl-ACP:NAD+ oxidoreductase (A-specific) (rxn05446_c0), EC 1.3.1.0
   NADH + H+ + 6-methyl-trans-hept-2-enoyl-ACP => NAD + 6-methyl-heptanoyl-ACP  (cytosol)
   Genes: BPOF4_RS13375

180. guanylate kinase (GMP:dATP) (rxn09562_c0)
   H+ + dATP + GMP <=> GDP + dADP  (cytosol)
   Genes: BPOF4_RS11985

181. Isomaltose 6-alpha-D-glucanohydrolase (rxn01259_c0), EC 3.2.1.10
   H2O + Brachiose => 2 D-Glucose  (cytosol)
   Genes: BPOF4_RS16080 and BPOF4_RS13870

182. RNA transcription (rxn13784_c0)
   => RNA transcription  (cytosol)
   Genes: BPOF4_RS05095 and BPOF4_RS19200 and BPOF4_RS00775 and BPOF4_RS11870 and BPOF4_RS07645 and BPOF4_RS00595 and BPOF4_RS19055 and BPOF4_RS19060 and BPOF4_RS11820 and BPOF4_RS00600 and BPOF4_RS11520 and BPOF4_RS05835

183. Ferrocytochrome-c:oxygen oxidoreductase (rxn00058_c0), EC 1.7.2.1, 1.9.3.1
   O2 + 4 H+ + 4 Cytochrome c2+ <=> 2 H2O + 4 Cytochrome c3+  (cytosol)
   Genes: BPOF4_RS12420 or BPOF4_RS12405 or BPOF4_RS12415 or BPOF4_RS12410

184. N-(omega)-Hydroxyarginine,NADPH:oxygen oxidoreductase (rxn00082_c0), EC 1.14.13.39
   NADPH + O2 + 2 N-(omega)-Hydroxyarginine <=> NADP + 5 H+ + 2 Citrulline + 2 NO  (cytosol)
   Genes: BPOF4_RS02550

185. aldehyde dehydrogenase (aminoacetaldehyde, NAD) (rxn05735_c0)
   H2O + NAD + Aminoacetaldehyde => NADH + Glycine + 2 H+  (cytosol)
   Genes: BPOF4_RS20595 and BPOF4_RS02490 and BPOF4_RS08865 and BPOF4_RS04700 and BPOF4_RS07915 and BPOF4_RS02695 and BPOF4_RS08240

186. aminopeptidase (rxn12643_c0), EC 3.4.13.18
   H2O + Ala-Leu => L-Alanine + L-Leucine  (cytosol)
   Genes: BPOF4_RS00745 or BPOF4_RS16185 or BPOF4_RS13095 or BPOF4_RS03470

187. FACOAL170(anteiso) (rxn05251_c0), EC 6.2.1.3
   ATP + CoA + fa12 => PPi + AMP + fa12coa  (cytosol)
   Genes: BPOF4_RS03685 and BPOF4_RS14675 and BPOF4_RS14680 and BPOF4_RS03480 and BPOF4_RS05640 and BPOF4_RS09760 and BPOF4_RS05540 and BPOF4_RS15420 and BPOF4_RS09550

188. 2-octaprenyl-6-methoxyphenol hydroxylase (rxn12224_c0)
   O2 + 2-Octaprenyl-6-methoxyphenol => H2O + 2-Octaprenyl-6-methoxy-1,4-benzoquinone  (cytosol)
   Genes: BPOF4_RS10770

189. Protein biosynthesis (rxn13782_c0)
   => Protein biosynthesis  (cytosol)
   Genes: BPOF4_RS15565 and BPOF4_RS13535 and BPOF4_RS17555 and BPOF4_RS19100 and BPOF4_RS04035 and BPOF4_RS11840 and BPOF4_RS19115 and BPOF4_RS12275 and BPOF4_RS05730 and BPOF4_RS14760 and BPOF4_RS00610 and BPOF4_RS00720 and BPOF4_RS00085 and BPOF4_RS05810 and BPOF4_RS06065 and BPOF4_RS00690 and BPOF4_RS00670 and BPOF4_RS00585 and BPOF4_RS00645 and BPOF4_RS00660 and BPOF4_RS15095 and BPOF4_RS12100 and BPOF4_RS00675 and BPOF4_RS00525 and BPOF4_RS00685 and BPOF4_RS00655 and BPOF4_RS00710 and BPOF4_RS10700 and BPOF4_RS11930 and BPOF4_RS03950 and BPOF4_RS00630 and BPOF4_RS00705 and BPOF4_RS14235 and BPOF4_RS00615 and BPOF4_RS02085 and BPOF4_RS00730 and BPOF4_RS00760 and BPOF4_RS07705 and BPOF4_RS00635 and BPOF4_RS17785 and BPOF4_RS18365 and BPOF4_RS02095 and BPOF4_RS00640 and BPOF4_RS00805 and BPOF4_RS14405 and BPOF4_RS05805 and BPOF4_RS00535 and BPOF4_RS19125 and BPOF4_RS00725 and BPOF4_RS00390 and BPOF4_RS11575 and BPOF4_RS14775 and BPOF4_RS00700 and BPOF4_RS00460 and BPOF4_RS03945 and BPOF4_RS00580 and BPOF4_RS18245 and BPOF4_RS00665 and BPOF4_RS00695 and BPOF4_RS19205 and BPOF4_RS05425 and BPOF4_RS00680 and BPOF4_RS11480 and BPOF4_RS14765 and BPOF4_RS00770 and BPOF4_RS00780 and BPOF4_RS00650 and BPOF4_RS00575 and BPOF4_RS15280 and BPOF4_RS00230 and BPOF4_RS14245 and BPOF4_RS14715 and BPOF4_RS00765 and BPOF4_RS00715 and BPOF4_RS02090 and BPOF4_RS14720 and BPOF4_RS11815 and BPOF4_RS11965 and BPOF4_RS00810

190. Octodecanoyl-ACP:NADP+ oxidoreductase (A-specific) (rxn05463_c0), EC 1.3.1.0
   NADPH + H+ + trans-Octodec-2-enoyl-ACP => NADP + Octodecanoyl-ACP  (cytosol)
   Genes: BPOF4_RS02990

191. 4-methyl-trans-pent-2-enoyl-ACP:NADP+ oxidoreductase (A-specific) (rxn05412_c0), EC 1.3.1.0
   NADPH + H+ + 4-methyl-trans-pent-2-enoyl-ACP => NADP + 4-methyl-pentanoyl-ACP  (cytosol)
   Genes: BPOF4_RS02990

192. 4-methyl-pentanoyl-ACP:malonyl-[acyl-carrier-protein] C-acyltransferase (decarboxylating) (rxn05413_c0), EC 2.3.1.0
   Malonyl-acyl-carrierprotein- + 4-methyl-pentanoyl-ACP => CO2 + ACP + 6-methyl-3-oxo-heptanoyl-ACP  (cytosol)
   Genes: BPOF4_RS15430 and BPOF4_RS13630 and BPOF4_RS13625

193. 6-methyl-3-oxo-heptanoyl-ACP:NADP+ oxidoreductase (rxn05414_c0), EC 1.1.1.0
   NADPH + H+ + 6-methyl-3-oxo-heptanoyl-ACP <=> NADP + 6-methyl-3-hydroxy-heptanoyl-ACP  (cytosol)
   Genes: BPOF4_RS11880 and BPOF4_RS13915 and BPOF4_RS09950 and BPOF4_RS02965 and BPOF4_RS11395 and BPOF4_RS05535 and BPOF4_RS14970 and BPOF4_RS05650 and BPOF4_RS16285 and BPOF4_RS05655 and BPOF4_RS09570 and BPOF4_RS08335 and BPOF4_RS08115 and BPOF4_RS18585 and BPOF4_RS06685

194. 12-methyl-trans-tridec-2-enoyl-ACP:NADP+ oxidoreductase (A-specific) (rxn05428_c0), EC 1.3.1.0
   NADPH + H+ + 12-methyl-trans-tridec-2-enoyl-ACP => NADP + 12-methyl-tridecanoyl-ACP  (cytosol)
   Genes: BPOF4_RS02990

195. 12-methyl-tridecanoyl-ACP:malonyl-[acyl-carrier-protein] C-acyltransferase (decarboxylating) (rxn05429_c0), EC 2.3.1.0
   Malonyl-acyl-carrierprotein- + 12-methyl-tridecanoyl-ACP => CO2 + ACP + 14-methyl-3-oxo-pentadecanoyl-ACP  (cytosol)
   Genes: BPOF4_RS13630 and BPOF4_RS15430 and BPOF4_RS13625

196. 14-methyl-3-oxo-pentadecanoyl-ACP:NADP+ oxidoreductase (rxn05430_c0), EC 1.1.1.0
   NADPH + H+ + 14-methyl-3-oxo-pentadecanoyl-ACP <=> NADP + 14-methyl-3-hydroxy-pentadecanoyl-ACP  (cytosol)
   Genes: BPOF4_RS11880 and BPOF4_RS13915 and BPOF4_RS09950 and BPOF4_RS02965 and BPOF4_RS11395 and BPOF4_RS05535 and BPOF4_RS14970 and BPOF4_RS05650 and BPOF4_RS16285 and BPOF4_RS05655 and BPOF4_RS09570 and BPOF4_RS08335 and BPOF4_RS08115 and BPOF4_RS18585 and BPOF4_RS06685

197. Maltodextrin glucosidase (dextrin) (rxn09989_c0)
   5 H2O + Dextrin => 6 D-Glucose  (cytosol)
   Genes: BPOF4_RS16080 and BPOF4_RS13870

198. ATP:D-fructose 6-phosphotransferase (rxn00547_c0), EC 2.7.1.1, 2.7.1.4
   ATP + D-Fructose <=> ADP + H+ + D-fructose-6-phosphate  (cytosol)
   Genes: BPOF4_RS06715

199. D-mannose-6-phosphate aldose-ketose-isomerase (rxn00559_c0), EC 5.3.1.8
   D-mannose-6-phosphate <=> D-fructose-6-phosphate  (cytosol)
   Genes: BPOF4_RS08705

200. D-glucose-6-phosphate aldose-ketose-isomerase (rxn00558_c0), EC 5.3.1.9
   D-glucose-6-phosphate <=> D-fructose-6-phosphate  (cytosol)
   Genes: BPOF4_RS16020

201. 2-Acetolactate methylmutase (rxn02187_c0), EC 5.4.99.3
   ALCTT <=> 2-Oxo-3-hydroxyisovalerate  (cytosol)
   Genes: BPOF4_RS14520

202. 3-Oxooctodecanoyl-ACP:malonyl-[acyl-carrier-protein] C-acyltransferase (decarboxylating) (rxn05460_c0), EC 2.3.1.0
   hexadecanoyl-acp + Malonyl-acyl-carrierprotein- => CO2 + ACP + 3-Oxooctodecanoyl-ACP  (cytosol)
   Genes: BPOF4_RS13630 and BPOF4_RS15430 and BPOF4_RS13625

203. 3-Hydroxyoctodecanoyl-ACP:NADP+ oxidoreductase (rxn05461_c0), EC 1.1.1.0
   NADPH + H+ + 3-Oxooctodecanoyl-ACP <=> NADP + 3-Hydroxyoctodecanoyl-ACP  (cytosol)
   Genes: BPOF4_RS11880 and BPOF4_RS06685 and BPOF4_RS09950 and BPOF4_RS02965 and BPOF4_RS11395 and BPOF4_RS05535 and BPOF4_RS14970 and BPOF4_RS05650 and BPOF4_RS16285 and BPOF4_RS05655 and BPOF4_RS09570 and BPOF4_RS08335 and BPOF4_RS08115 and BPOF4_RS18585 and BPOF4_RS13915

204. isopentadecanoyl-lipoteichoic acid synthesis (n=24), linked, N-acetylglucosamine substituted (rxn10313_c0), EC 2.7.8.-
   24 UDP-N-acetylglucosamine + Isopentadecanoyllipoteichoic acid (n=24), linked, unsubstituted <=> 24 UDP + Isopentadecanoyllipoteichoic acid (n=24), linked, N-acetyl-D-glucosamine  (cytosol)
   Genes: BPOF4_RS17145

205. rxn04132 (rxn04132_c0)
   H2O + 5-Hydroxyisourate => CO2 + H+ + (R)-Allantoin  (cytosol)

206. FACOAL140(ISO) (rxn05247_c0), EC 6.2.1.3
   ATP + CoA + fa1 => PPi + AMP + fa1coa  (cytosol)
   Genes: BPOF4_RS03685 and BPOF4_RS14675 and BPOF4_RS14680 and BPOF4_RS03480 and BPOF4_RS05640 and BPOF4_RS09550 and BPOF4_RS09760 and BPOF4_RS15420 and BPOF4_RS05540

207. malonate carboxy-lyase (biotin-independent/biotin-dependent) (rxn12206_c0), EC 4.1.1.88, 4.1.1.89
   H+ + Malonate => CO2 + Acetate  (cytosol)
   Genes: BPOF4_RS04150 and BPOF4_RS04160 and BPOF4_RS04155 and BPOF4_RS04140

208. 4-methyl-trans-pent-2-enoyl-ACP:NAD+ oxidoreductase (A-specific) (rxn05445_c0), EC 1.3.1.0
   NADH + H+ + 4-methyl-trans-pent-2-enoyl-ACP => NAD + 4-methyl-pentanoyl-ACP  (cytosol)
   Genes: BPOF4_RS13375

209. 12-methyl-trans-tridec-2-enoyl-ACP:NAD+ oxidoreductase (A-specific) (rxn05449_c0), EC 1.3.1.0
   NADH + H+ + 12-methyl-trans-tridec-2-enoyl-ACP => NAD + 12-methyl-tridecanoyl-ACP  (cytosol)
   Genes: BPOF4_RS13375

210. Glycerone phosphate phosphohydrolase (alkaline optimum) (rxn00743_c0), EC 3.1.3.1, 3.1.3.2
   H2O + Glycerone-phosphate => Phosphate + Glycerone  (cytosol)
   Genes: BPOF4_RS05250

211. glycerol-3-phosphate: acyl-coa acyltransferase (16:0) (rxn10202_c0), EC 2.3.1.15
   H+ + Glycerol-3-phosphate + Palmitoyl-CoA => CoA + 1-hexadecanoyl-sn-glycerol 3-phosphate  (cytosol)
   Genes: BPOF4_RS07430 and BPOF4_RS11890

212. palmitoyl-1-acylglycerol-3-phosphate O-acyltransferase (rxn10211_c0), EC 2.3.1.51
   Palmitoyl-CoA + 1-hexadecanoyl-sn-glycerol 3-phosphate => CoA + 1,2-dihexadecanoyl-sn-glycerol 3-phosphate  (cytosol)
   Genes: BPOF4_RS07405

213. FACOAL170(ISO) (rxn05252_c0), EC 6.2.1.3
   ATP + CoA + fa11 => PPi + AMP + fa11coa  (cytosol)
   Genes: BPOF4_RS03685 and BPOF4_RS14675 and BPOF4_RS14680 and BPOF4_RS03480 and BPOF4_RS05640 and BPOF4_RS09550 and BPOF4_RS09760 and BPOF4_RS15420 and BPOF4_RS05540

214. FACOAL150(ISO) (rxn05249_c0), EC 6.2.1.3
   ATP + CoA + fa3 => PPi + AMP + fa3coa  (cytosol)
   Genes: BPOF4_RS03685 and BPOF4_RS14675 and BPOF4_RS14680 and BPOF4_RS03480 and BPOF4_RS05640 and BPOF4_RS09550 and BPOF4_RS09760 and BPOF4_RS15420 and BPOF4_RS05540

215. Dihydrolipoamide:NAD+ oxidoreductase (rxn01241_c0), EC 1.8.1.4
   NAD + Dihydrolipoamide <=> NADH + H+ + Lipoamide  (cytosol)
   Genes: BPOF4_RS12920 or BPOF4_RS19310 or BPOF4_RS12560

216. isohexadecanoyl-lipoteichoic acid synthesis (n=24), linked, N-acetylglucosamine substituted (rxn10315_c0), EC 2.7.8.-
   24 UDP-N-acetylglucosamine + Isohexadecanoyllipoteichoic acid (n=24), linked, unsubstituted <=> 24 UDP + Isohexadecanoyllipoteichoic acid (n=24), linked, N-acetyl-D-glucosamine  (cytosol)
   Genes: BPOF4_RS17145

217. 8-methyl-trans-non-2-enoyl-ACP:NAD+ oxidoreductase (A-specific) (rxn05447_c0), EC 1.3.1.0
   NADH + H+ + 8-methyl-trans-non-2-enoyl-ACP => NAD + 8-methyl-nonanoyl-ACP  (cytosol)
   Genes: BPOF4_RS13375

218. 1,4-alpha-glucan-branching enzyme (rxn05740_c0)
   Phosphate + Glycogen <=> Glucose-1-phosphate + glycogen(n-1)  (cytosol)
   Genes: BPOF4_RS03355

219. rxn04133 (rxn04133_c0)
   H2O + 5-Hydroxyisourate => CO2 + H+ + Allantoin  (cytosol)

220. Nomega,Nomega'-dimethyl-L-arginine dimethylamidohydrolase (rxn01819_c0), EC 3.5.3.18
   H2O + NG,NG-Dimethyl-L-arginine => Citrulline + (CH3)2NH  (cytosol)
   Genes: BPOF4_RS13990

221. Acetamide amidohydrolase (rxn00231_c0), EC 3.5.1.4
   H2O + Acetamide => NH3 + Acetate  (cytosol)
   Genes: BPOF4_RS04360

222. myristoyl-lipoteichoic acid synthesis (n=24), linked, N-acetylglucosamine substituted (rxn10308_c0), EC 2.7.8.-
   24 UDP-N-acetylglucosamine + Myristoyllipoteichoic acid (n=24), linked, unsubstituted <=> 24 UDP + Myristoyllipoteichoic acid (n=24), linked, N-acetyl-D-glucosamine  (cytosol)
   Genes: BPOF4_RS17145

223. Cystathionine L-homocysteine-lyase (deaminating) (rxn00950_c0), EC 4.4.1.8
   H2O + Cystathionine => NH3 + Pyruvate + Homocysteine  (cytosol)
   Genes: BPOF4_RS15685

224. 2-Acetolactate pyruvate-lyase (carboxylating) (rxn02185_c0), EC 2.2.1.6
   TPP + ALCTT <=> Pyruvate + 2-Hydroxyethyl-ThPP  (cytosol)
   Genes: BPOF4_RS14525 and BPOF4_RS14530

225. (S)-2-Aceto-2-hydroxybutanoate pyruvate-lyase (carboxylating) (rxn03194_c0), EC 2.2.1.6
   2-Oxobutyrate + 2-Hydroxyethyl-ThPP <=> TPP + 2-Aceto-2-hydroxybutanoate  (cytosol)
   Genes: BPOF4_RS14525 and BPOF4_RS14530

226. trans-Octodec-2-enoyl-ACP:NAD+ oxidoreductase (A-specific) (rxn05464_c0), EC 1.3.1.0
   NADH + H+ + trans-Octodec-2-enoyl-ACP => NAD + Octodecanoyl-ACP  (cytosol)
   Genes: BPOF4_RS13375

227. 2-Methylpropanoyl-CoA:oxygen 2,3-oxidoreductase (rxn01923_c0), EC 1.3.99.2
   O2 + 2 Isobutyryl-CoA => 2 H2O + 2 Methacrylyl-CoA  (cytosol)
   Genes: BPOF4_RS05685 and BPOF4_RS04085 and BPOF4_RS18305 and BPOF4_RS16505 and BPOF4_RS18310 and BPOF4_RS10355

228. isotetradecanoyl-lipoteichoic acid synthesis (n=24), linked, N-acetylglucosamine substituted (rxn10312_c0), EC 2.7.8.-
   24 UDP-N-acetylglucosamine + Isotetradecanoyllipoteichoic acid (n=24), linked, unsubstituted <=> 24 UDP + Isotetradecanoyllipoteichoic acid (n=24), linked, N-acetyl-D-glucosamine  (cytosol)
   Genes: BPOF4_RS17145

229. stearoyl-UDP-glucosyltransferase (monoglucosyl) (rxn10282_c0)
   UDP-glucose + 1,2-Diacyl-sn-glycerol dioctadecanoyl => UDP + Monoglucosyl-1,2 distearoylglycerol  (cytosol)

230. stearoyl-UDP-glucosyltransferase (diglucosyl) (rxn10273_c0)
   UDP-glucose + Monoglucosyl-1,2 distearoylglycerol => UDP + Diglucosyl-1,2 distearoylglycerol  (cytosol)

231. stearoyl-lipoteichoic acid synthesis (n=24), linked, unsubstituted (rxn10291_c0), EC 2.7.8.12
   24 CDPglycerol + Diglucosyl-1,2 distearoylglycerol => 24 CMP + 24 H+ + Stearoyllipoteichoic acid (n=24), linked, unsubstituted  (cytosol)

232. stearoyl-lipoteichoic acid synthesis (n=24), linked, N-acetylglucosamine substituted (rxn10309_c0), EC 2.7.8.-
   24 UDP-N-acetylglucosamine + Stearoyllipoteichoic acid (n=24), linked, unsubstituted <=> 24 UDP + Stearoyllipoteichoic acid (n=24), linked, N-acetyl-D-glucosamine  (cytosol)
   Genes: BPOF4_RS17145

233. stearoyl-lipoteichoic acid synthesis (n=24), linked, glucose substituted (rxn10300_c0), EC 2.4.1.52
   24 UDP-glucose + Stearoyllipoteichoic acid (n=24), linked, unsubstituted => 24 UDP + Stearoyllipoteichoic acid (n=24), linked, glucose substituted  (cytosol)

234. stearoyl-lipoteichoic acid synthesis (n=24), unlinked, D-alanine substituted (rxn10318_c0)
   24 ATP + 24 D-Alanine + Stearoyllipoteichoic acid (n=24), linked, unsubstituted => 24 PPi + 24 AMP + 48 H+ + Stearoyllipoteichoic acid (n=24), linked, D-alanine substituted  (cytosol)

235. rxn12008 (rxn12008_c0), EC 2.5.1.-
   Isopentenyldiphosphate + all-trans-Heptaprenyl diphosphate => PPi + H+ + Farnesylfarnesylgeraniol  (cytosol)

236. menaquinone biosynthesis protein-related (rxn04675_c0), EC 2.5.1.64, 4.1.1.71, 4.1.3.-
   2-Oxoglutarate + H+ + Isochorismate => CO2 + Pyruvate + SHCHC  (cytosol)

237. TECA4S (rxn10197_c0)
   H2O + 30 UDP-glucose + 30 UDP-N-acetyl-D-galactosamine => 30 UDP + 30 H+ + 30 UMP + tcam  (cytosol)

238. anteisoheptadecanoyl-UDP-glucosyltransferase (monoglucosyl) (rxn10284_c0)
   UDP-glucose + 1,2-Dianteisoheptadecanoyl-sn-glycerol => UDP + Monoglucosyl-1,2 dianteisoheptadecanoylglycerol  (cytosol)

239. anteisoheptadecanoyl-UDP-glucosyltransferase (diglucosyl) (rxn10275_c0)
   UDP-glucose + Monoglucosyl-1,2 dianteisoheptadecanoylglycerol => UDP + Diglucosyl-1,2 dianteisoheptadecanoylglycerol  (cytosol)

240. anteisoheptadecanoyl-lipoteichoic acid synthesis (n=24), linked, unsubstituted (rxn10293_c0), EC 2.7.8.12
   24 CDPglycerol + Diglucosyl-1,2 dianteisoheptadecanoylglycerol => 24 CMP + 24 H+ + Anteisoheptadecanoyllipoteichoic acid (n=24), linked, unsubstituted  (cytosol)

241. anteisoheptadecanoyl-lipoteichoic acid synthesis (n=24), linked, N-acetylglucosamine substituted (rxn10311_c0), EC 2.7.8.-
   24 UDP-N-acetylglucosamine + Anteisoheptadecanoyllipoteichoic acid (n=24), linked, unsubstituted <=> 24 UDP + Anteisoheptadecanoyllipoteichoic acid (n=24), linked, N-acetyl-D-glucosamine  (cytosol)
   Genes: BPOF4_RS17145

242. anteisoheptadecanoyl-lipoteichoic acid synthesis (n=24), linked, glucose substituted (rxn10302_c0), EC 2.4.1.52
   24 UDP-glucose + Anteisoheptadecanoyllipoteichoic acid (n=24), linked, unsubstituted => 24 UDP + Anteisoheptadecanoyllipoteichoic acid (n=24), linked, glucose substituted  (cytosol)

243. anteisoheptadecanoyl-lipoteichoic acid synthesis (n=24), unlinked, D-alanine substituted (rxn10320_c0)
   24 ATP + 24 D-Alanine + Anteisoheptadecanoyllipoteichoic acid (n=24), linked, unsubstituted => 24 PPi + 24 AMP + 48 H+ + Anteisoheptadecanoyllipoteichoic acid (n=24), linked, D-alanine substituted  (cytosol)

244. Adenosine 3',5'-bisphosphate 3'-phosphohydrolase (rxn00137_c0), EC 3.1.3.7
   H2O + Adenosine 3-5-bisphosphate => Phosphate + AMP  (cytosol)

245. isoheptadecanoyl-UDP-glucosyltransferase (monoglucosyl) (rxn10283_c0)
   UDP-glucose + 1,2-Diisoheptadecanoyl-sn-glycerol => UDP + Monoglucosyl-1,2 diisoheptadecanoylglycerol  (cytosol)

246. isoheptadecanoyl-UDP-glucosyltransferase (diglucosyl) (rxn10274_c0)
   UDP-glucose + Monoglucosyl-1,2 diisoheptadecanoylglycerol => UDP + Diglucosyl-1,2 diisoheptadecanoylglycerol  (cytosol)

247. isoheptadecanoyl-lipoteichoic acid synthesis (n=24), linked, unsubstituted (rxn10292_c0), EC 2.7.8.12
   24 CDPglycerol + Diglucosyl-1,2 diisoheptadecanoylglycerol => 24 CMP + 24 H+ + Isoheptadecanoyllipoteichoic acid (n=24), linked, unsubstituted  (cytosol)

248. isoheptadecanoyl-lipoteichoic acid synthesis (n=24), linked, N-acetylglucosamine substituted (rxn10310_c0), EC 2.7.8.-
   24 UDP-N-acetylglucosamine + Isoheptadecanoyllipoteichoic acid (n=24), linked, unsubstituted <=> 24 UDP + Isoheptadecanoyllipoteichoic acid (n=24), linked, N-acetyl-D-glucosamine  (cytosol)
   Genes: BPOF4_RS17145

249. isoheptadecanoyl-lipoteichoic acid synthesis (n=24), linked, glucose substituted (rxn10301_c0), EC 2.4.1.52
   24 UDP-glucose + Isoheptadecanoyllipoteichoic acid (n=24), linked, unsubstituted => 24 UDP + Isoheptadecanoyllipoteichoic acid (n=24), linked, glucose substituted  (cytosol)

250. isoheptadecanoyl-lipoteichoic acid synthesis (n=24), unlinked, D-alanine substituted (rxn10319_c0)
   24 ATP + 24 D-Alanine + Isoheptadecanoyllipoteichoic acid (n=24), linked, unsubstituted => 24 PPi + 24 AMP + 48 H+ + Isoheptadecanoyllipoteichoic acid (n=24), linked, D-alanine substituted  (cytosol)

251. 2-octaprenylphenol hydroxylase (rxn12225_c0)
   O2 + 2 2-Octaprenylphenol => 2 2-Octaprenyl-6-hydroxyphenol  (cytosol)

252. CDP-glycerol:poly(glycerophosphate) glycerophosphotransferase (rxn10192_c0), EC 2.7.8.12
   45 CDPglycerol + N-Acetyl-beta-D-mannosaminyl-1,4-N-acetyl-D- glucosaminyldiphosphoundecaprenol => 45 CMP + 45 H+ + Prenol-45n teichoic acid  (cytosol)

253. Poly(glycerol-phosphate) alpha-glucosyltransferase (rxn10193_c0), EC 2.4.1.52
   45 UDP-glucose + Prenol-45n teichoic acid => 45 UDP + Prenol-45n teichoic acid-glucose substituted  (cytosol)

254. D-alanine-poly(phosphoribitol) ligase (rxn10191_c0), EC 6.1.1.13
   45 ATP + 45 D-Alanine + Prenol-45n teichoic acid => 45 PPi + 45 AMP + 90 H+ + Prenol-45n teichoic acid-alanine substituted  (cytosol)

255. peptide-methionine:thioredoxin-disulfide S-oxidoreductase (rxn07438_c0), EC 1.8.4.12
   H2O + trdox + Peptide-L-methionine <=> trdrd + Peptide-L-methionine (R)-S-oxide  (cytosol)
   Genes: BPOF4_RS06245

256. hydrogen peroxide reductase (thioredoxin) (rxn09296_c0), EC 1.11.1.-
   H2O2 + trdrd => 2 H2O + trdox  (cytosol)
   Genes: BPOF4_RS14650 and BPOF4_RS04525 and BPOF4_RS06885 and BPOF4_RS07800